Reactions with no subsystem in an organism or community that the file does not name (part 34 of 50)
Subsystem of ViNE_precursor (diCenzo-GC/ViNE_Reconstruction), a genome-scale metabolic model of an organism or community that the file does not name. It holds 8748 reactions and 7012 genes.

- BacteroidIII_cpd00003 + BacteroidIII_cpd00002 ⇌ BacteroidIII_cpd00006 + BacteroidIII_cpd00067 + BacteroidIII_cpd00008 in the cytosol. NAD+ kinase, encoded by BacteroidIII_smc01331.
- BacteroidIII_cpd00006 + BacteroidIII_cpd03760 ⇌ BacteroidIII_cpd00005 + 3 BacteroidIII_cpd00067 + BacteroidIII_cpd03761 in the cytosol. Precorrin-6A reductase, encoded by BacteroidIII_smc03189.
- BacteroidIII_cpd00006 + BacteroidIII_cpd08286 ⇌ BacteroidIII_cpd00005 + BacteroidIII_cpd00067 + BacteroidIII_cpd08289 in the cytosol. 1-deoxy-D-xylulose 5-phosphate reductoisomerase, encoded by BacteroidIII_smc03105.
- BacteroidIII_cpd00005 + BacteroidIII_cpd00067 + BacteroidIII_cpd08615 → BacteroidIII_cpd00006 + BacteroidIII_cpd00001 + BacteroidIII_cpd00113 in the cytosol. Isopentenyl diphosphate oxidoreductase, encoded by BacteroidIII_smc00016.
- BacteroidIII_cpd00482 ⇌ BacteroidIII_cpd00001 + BacteroidIII_cpd00061 in the cytosol. Phosphopyruvate hydratase   Enolase, encoded by BacteroidIII_smc01028.
- BacteroidIII_cpd00001 + BacteroidIII_cpd00290 → BacteroidIII_cpd00072 + BacteroidIII_cpd00009 in the cytosol. Fructose-1 6-bisphosphatase, encoded by BacteroidIII_smb20202.
- BacteroidIII_cpd00102 + BacteroidIII_cpd00003 + BacteroidIII_cpd00009 ⇌ BacteroidIII_cpd00067 + BacteroidIII_cpd00004 + BacteroidIII_cpd00203 in the cytosol. Glyceraldehyde 3-phosphate dehydrogenase, encoded by BacteroidIII_smc03979.
- BacteroidIII_cpd00003 + BacteroidIII_cpd00449a ⇌ BacteroidIII_cpd00067 + BacteroidIII_cpd00004 + BacteroidIII_cpd00213 in the cytosol. Pyruvate dehydrogenase complex E3   Dihydrolipoamide dehydrogenase, encoded by BacteroidIII_smc01035.
- BacteroidIII_cpd00003 + BacteroidIII_cpd00449b ⇌ BacteroidIII_cpd00067 + BacteroidIII_cpd00004 + BacteroidIII_cpd00213 in the cytosol. 2-oxoglutarate dehydrogenase E3 component, encoded by BacteroidIII_smc02487.
- BacteroidIII_cpd00003 + BacteroidIII_cpd00130 ⇌ BacteroidIII_cpd00067 + BacteroidIII_cpd00004 + BacteroidIII_cpd00032 in the cytosol. Malate dehydrogenase, encoded by BacteroidIII_smc02479.
- BacteroidIII_cpd00003 + BacteroidIII_cpd00169 ⇌ BacteroidIII_cpd00067 + BacteroidIII_cpd00004 + BacteroidIII_cpd02069 in the cytosol. 3-Phospho-glycerate dehydrogenase, encoded by BacteroidIII_smc00641 or BacteroidIII_smc04462 or BacteroidIII_sma1838 or BacteroidIII_smb20113 or BacteroidIII_sma0085 or BacteroidIII_smc02045 or BacteroidIII_smc02828 or BacteroidIII_sma0510 or BacteroidIII_sma1347.
- BacteroidIII_cpd00003 + BacteroidIII_cpd00227 ⇌ BacteroidIII_cpd00067 + BacteroidIII_cpd00004 + BacteroidIII_cpd00346 in the cytosol. Homoserine dehydrogenase, encoded by BacteroidIII_smc00293.
- BacteroidIII_cpd00003 + BacteroidIII_cpd00641 ⇌ BacteroidIII_cpd00067 + BacteroidIII_cpd00004 + BacteroidIII_cpd01324 in the cytosol. Histidinol dehydrogenase, encoded by BacteroidIII_smc02307.
- BacteroidIII_cpd00001 + BacteroidIII_cpd00003 + BacteroidIII_cpd00035 ⇌ BacteroidIII_cpd00067 + BacteroidIII_cpd00020 + BacteroidIII_cpd00004 + BacteroidIII_cpd00013 in the cytosol. Alanine dehydrogenase, encoded by BacteroidIII_smc01169.
- BacteroidIII_cpd00003 + BacteroidIII_cpd02693 ⇌ BacteroidIII_cpd00067 + BacteroidIII_cpd00004 + BacteroidIII_cpd02605 in the cytosol. 3-isopropylmalate dehydrogenase, encoded by BacteroidIII_smc04405.
- BacteroidIII_cpd00001 + BacteroidIII_cpd00003 + BacteroidIII_cpd00114 ⇌ BacteroidIII_cpd00067 + BacteroidIII_cpd00004 + BacteroidIII_cpd00497 in the cytosol. IMP dehydrogenase, encoded by BacteroidIII_smc00815.
- BacteroidIII_cpd00067 + BacteroidIII_cpd00004 + BacteroidIII_cpd11465 → BacteroidIII_cpd00003 + BacteroidIII_cpd11464 in the cytosol. But-2-enoyl-ACP reductase, encoded by BacteroidIII_smc00326.
- BacteroidIII_cpd00003 + BacteroidIII_cpd00130 → BacteroidIII_cpd00020 + BacteroidIII_cpd00004 + BacteroidIII_cpd00011 in the cytosol. NAD-dependent malic enzyme, encoded by BacteroidIII_smc00169.
- BacteroidIII_cpd00067 + BacteroidIII_cpd00004 + BacteroidIII_cpd11473 → BacteroidIII_cpd00003 + BacteroidIII_cpd11472 in the cytosol. trans-Hex-2-enoyl-ACP reductase, encoded by BacteroidIII_smc00326.
- BacteroidIII_cpd00001 + BacteroidIII_cpd00003 + BacteroidIII_cpd01324 → 2 BacteroidIII_cpd00067 + BacteroidIII_cpd00004 + BacteroidIII_cpd00119 in the cytosol. Histidinal dehydrogenase, encoded by BacteroidIII_smc02307.
- BacteroidIII_cpd00067 + BacteroidIII_cpd00004 + BacteroidIII_cpd11471 → BacteroidIII_cpd00003 + BacteroidIII_cpd11470 in the cytosol. trans-Oct-2-enoyl-ACP reductase, encoded by BacteroidIII_smc00326.
- BacteroidIII_cpd00003 + BacteroidIII_cpd00616 → BacteroidIII_cpd00004 + BacteroidIII_cpd00011 + BacteroidIII_cpd00069 in the cytosol. L-argonate oxioreductase, encoded by BacteroidIII_smc00711.
- BacteroidIII_cpd00067 + BacteroidIII_cpd00004 + BacteroidIII_cpd11475 → BacteroidIII_cpd00003 + BacteroidIII_cpd11474 in the cytosol. trans-Dec-2-enoyl-ACP reductase, encoded by BacteroidIII_smc00326.
- BacteroidIII_cpd00001 + 2 BacteroidIII_cpd00003 + BacteroidIII_cpd00026 ⇌ 3 BacteroidIII_cpd00067 + 2 BacteroidIII_cpd00004 + BacteroidIII_cpd00144 in the cytosol. UDP-glucose 6-dehydrogenase, encoded by BacteroidIII_smc02641.
- BacteroidIII_cpd00067 + BacteroidIII_cpd00004 + BacteroidIII_cpd11469 → BacteroidIII_cpd00003 + BacteroidIII_cpd11468 in the cytosol. trans-Dodec-2-enoyl-ACP reductase, encoded by BacteroidIII_smc00326.
- BacteroidIII_cpd00003 + BacteroidIII_cpd00797 ⇌ BacteroidIII_cpd00067 + BacteroidIII_cpd00004 + BacteroidIII_cpd00142 in the cytosol. (R)-3-Hydroxybutanoate dehydrogenase, encoded by BacteroidIII_smb21010.
- BacteroidIII_cpd00067 + BacteroidIII_cpd00004 + BacteroidIII_cpd11467 → BacteroidIII_cpd00003 + BacteroidIII_cpd11466 in the cytosol. trans-Tetradec-2-enoyl-ACP reductase, encoded by BacteroidIII_smc00326.
- BacteroidIII_cpd00001 + BacteroidIII_cpd00003 + BacteroidIII_cpd00229 → 2 BacteroidIII_cpd00067 + BacteroidIII_cpd00004 + BacteroidIII_cpd00139 in the cytosol. Glycolaldehyde oxidoreductase, encoded by BacteroidIII_Unknown_9.
- BacteroidIII_cpd00067 + BacteroidIII_cpd00004 + BacteroidIII_cpd11477 → BacteroidIII_cpd00003 + BacteroidIII_cpd11476 in the cytosol. trans-Hexadec-2-enoyl-ACP reductase, encoded by BacteroidIII_smc00326.
- BacteroidIII_cpd00003 + BacteroidIII_cpd00139 ⇌ BacteroidIII_cpd00067 + BacteroidIII_cpd00004 + BacteroidIII_cpd00040 in the cytosol. Glycolate oxidase, encoded by BacteroidIII_smc00832 and BacteroidIII_smc00833 and BacteroidIII_smc00926.
- BacteroidIII_cpd00067 + BacteroidIII_cpd00004 + BacteroidIII_cpd11572 → BacteroidIII_cpd00003 + BacteroidIII_cpd15268 in the cytosol. trans-Octadec-2-enoyl-ACP reductase, encoded by BacteroidIII_smc00326.
- BacteroidIII_cpd00001 + BacteroidIII_cpd00003 + BacteroidIII_cpd11313 → BacteroidIII_cpd00067 + BacteroidIII_cpd00004 + BacteroidIII_cpd11312 in the cytosol. Heme A synthase, encoded by BacteroidIII_smc01800.
- BacteroidIII_cpd00067 + BacteroidIII_cpd00004 + BacteroidIII_cpdUS3 → BacteroidIII_cpd00003 + BacteroidIII_cpdUS4 in the cytosol. cis-delta-5-dodecenoyl-ACP reductase, encoded by BacteroidIII_smc00326.
- BacteroidIII_cpd00001 + BacteroidIII_cpd00003 + BacteroidIII_cpd00236 → 2 BacteroidIII_cpd00067 + BacteroidIII_cpd00004 + BacteroidIII_cpd02147 in the cytosol. D-erythrose 4-phosphate dehydrogenase, encoded by BacteroidIII_BacteroidIII_Unknown_19.
- BacteroidIII_cpd00067 + BacteroidIII_cpd00004 + BacteroidIII_cpdUS7 → BacteroidIII_cpd00003 + BacteroidIII_cpdUS8 in the cytosol. cis-delta-7-tetradecenoyl-ACP reductase, encoded by BacteroidIII_smc00326.
- BacteroidIII_cpd00003 + BacteroidIII_cpd02147 ⇌ BacteroidIII_cpd00067 + BacteroidIII_cpd00004 + BacteroidIII_cpd03606 in the cytosol. Erythronate-4-phosphate dehydrogenase, encoded by BacteroidIII_smc00985.
- BacteroidIII_cpd00067 + BacteroidIII_cpd00004 + BacteroidIII_cpdUS11 → BacteroidIII_cpd00003 + BacteroidIII_cpdUS12 in the cytosol. palmitoleoyl-ACP reductase, encoded by BacteroidIII_smc00326.
- BacteroidIII_cpd00003 + BacteroidIII_cpd03607 ⇌ BacteroidIII_cpd00067 + BacteroidIII_cpd00004 + BacteroidIII_cpd04539 in the cytosol. 4-hydroxythreonine-4-phosphate dehydrogenase   catalyzed, encoded by BacteroidIII_smc00580.
- BacteroidIII_cpd00067 + BacteroidIII_cpd00004 + BacteroidIII_cpdUS15 → BacteroidIII_cpd00003 + BacteroidIII_cpdUS16 in the cytosol. cis-vaccen-2-enoyl-ACP reductase, encoded by BacteroidIII_smc00326.
- 0.01 BacteroidIII_cpd00006 + 0.01 BacteroidIII_cpd00005 + 0.01 BacteroidIII_cpd00003 + 0.01 BacteroidIII_cpd00004 + 0.01 BacteroidIII_cpd00056 + 0.01 BacteroidIII_cpd00010 + 0.01 BacteroidIII_cpd00015 + 0.01 BacteroidIII_cpd00982 + 0.01 BacteroidIII_cpd00125 + 0.01 BacteroidIII_cpd00087 + 0.5541 BacteroidIII_cpd11463 + 1.1045 BacteroidIII_cpd11461 + 2.7994 BacteroidIII_cpd11613 + 0.01 BacteroidIII_cpd00104 + 0.01 BacteroidIII_cpd12848 + 0.15722 BacteroidIII_cpdPG + 0.033219 BacteroidIII_cpdCL + 0.28674 BacteroidIII_cpdPE + 0.24378 BacteroidIII_cpdMMPE + 1.1869 BacteroidIII_cpdPC + 0.040313 BacteroidIII_cpdSL + 0.041173 BacteroidIII_cpdOL + 0.01 BacteroidIII_cpd02229 + 21.637 BacteroidIII_cpd15665 + 8.7583 BacteroidIII_cpdLPS + 2.4919 BacteroidIII_cpdEPSLn + 0.62297 BacteroidIII_cpdEPSHn + 6.1675 BacteroidIII_cpd00155 + 117.49 BacteroidIII_cpd12836 + 0.01 BacteroidIII_cpd00644 + 0.01 BacteroidIII_cpd00393 + 0.01 BacteroidIII_cpd00220 + 0.01 BacteroidIII_cpd10515 + 0.01 BacteroidIII_cpd11312 + 0.01 BacteroidIII_cpd00149 + 0.01 BacteroidIII_cpd00166 + 0.01 BacteroidIII_cpd15560 + 0.01 BacteroidIII_cpd03205 + 0.01 BacteroidIII_cpd00016 + 0.01 BacteroidIII_cpdPolyPn1 + 0.01 BacteroidIII_cpd00042 + 0.01 BacteroidIII_cpd00111 + 0.01 BacteroidIII_cpd00063 + 0.01 BacteroidIII_cpd00254 + 0.01 BacteroidIII_cpd00030 + 0.01 BacteroidIII_cpd10516 + 0.01 BacteroidIII_cpd00034 + 0.01 BacteroidIII_cpd00205 + 0.01 BacteroidIII_cpd00971 + 0.26356 BacteroidIII_cpd00118 + 0.052742 BacteroidIII_cpd00264 → 0.01 BacteroidIII_cpd12847 + 21.637 BacteroidIII_cpd15666 + 2.4919 BacteroidIII_cpdEPSLn1 + 0.62297 BacteroidIII_cpdEPSHn1 + 6.1675 BacteroidIII_cpd15302 + 0.01 BacteroidIII_cpdPolyPn + BacteroidIII_cpd11416 in the cytosol. rxnBIOMASS, encoded by BacteroidIII_smc01874 and BacteroidIII_smc01865 and BacteroidIII_smc01873 and BacteroidIII_smc00811 and (BacteroidIII_smc01872) and BacteroidIII_smc01860 and BacteroidIII_smc04459 and BacteroidIII_smc00654 and BacteroidIII_smc02792.
- BacteroidIII_cpd03517 + BacteroidIII_cpd12847 → 2 BacteroidIII_cpd00067 + BacteroidIII_cpd00018 + BacteroidIII_cpd12848 in the cytosol. Biotinyl-5'-AMP:apo-[carboxylase] ligase (AMP-forming), encoded by BacteroidIII_smc01928.
- BacteroidIII_cpd00002 + BacteroidIII_cpd00274 + BacteroidIII_cpd00041 ⇌ BacteroidIII_cpd00067 + BacteroidIII_cpd00012 + BacteroidIII_cpd00018 + BacteroidIII_cpd02152 in the cytosol. Argininosuccinate synthase, encoded by BacteroidIII_smc03826.
- BacteroidIII_cpd00001 + BacteroidIII_cpd00002 + BacteroidIII_cpd00041 + BacteroidIII_cpd00053 ⇌ BacteroidIII_cpd00067 + BacteroidIII_cpd00023 + BacteroidIII_cpd00012 + BacteroidIII_cpd00018 + BacteroidIII_cpd00132 in the cytosol. Asparagine synthase, encoded by BacteroidIII_smb20652.
- BacteroidIII_cpd00001 + BacteroidIII_cpd00002 + BacteroidIII_cpd00038 + BacteroidIII_cpd00048 ⇌ BacteroidIII_cpd00009 + BacteroidIII_cpd00012 + BacteroidIII_cpd00031 + BacteroidIII_cpd00193 in the cytosol. Sulfate adenyltransferase, encoded by BacteroidIII_smc00091 and BacteroidIII_smc00090.
- BacteroidIII_cpd00064 + BacteroidIII_cpd00146 ⇌ BacteroidIII_cpd00067 + BacteroidIII_cpd00009 + BacteroidIII_cpd00274 in the cytosol. Ornithine carbamoyltransferase, encoded by BacteroidIII_smc02137 or BacteroidIII_sma0695.
- BacteroidIII_cpd00061 + BacteroidIII_cpd02030 ⇌ BacteroidIII_cpd00009 + BacteroidIII_cpd00932 in the cytosol. 3-phosphoshikimate 1-carboxyvinyltransferase, encoded by BacteroidIII_smc00333.
- BacteroidIII_cpd00002 + BacteroidIII_cpd00242 + BacteroidIII_cpd12848 ⇌ BacteroidIII_cpd00067 + BacteroidIII_cpd00009 + BacteroidIII_cpd00008 + BacteroidIII_cpd12543 in the cytosol. acetyl-CoA carboxylase / biotin carboxylase reaction 1, encoded by BacteroidIII_smc01345 and BacteroidIII_smc01344.
- BacteroidIII_cpd00002 + BacteroidIII_cpd00177 ⇌ BacteroidIII_cpd00008 + BacteroidIII_cpd00115 in the cytosol. Nucleoside disphosphate kinase: dADP, encoded by BacteroidIII_smc00595.
- BacteroidIII_cpd00002 + BacteroidIII_cpd00091 ⇌ BacteroidIII_cpd00008 + BacteroidIII_cpd00014 in the cytosol. Uridylate kinase: UMP, encoded by BacteroidIII_smc02099.
- BacteroidIII_cpd00002 + BacteroidIII_cpd00014 ⇌ BacteroidIII_cpd00008 + BacteroidIII_cpd00062 in the cytosol. Nucleoside diphosphate kinase: UDP, encoded by BacteroidIII_smc00595.
- BacteroidIII_cpd00002 + BacteroidIII_cpd00096 ⇌ BacteroidIII_cpd00008 + BacteroidIII_cpd00052 in the cytosol. Nucleoside diphosphate kinase: CDP, encoded by BacteroidIII_smc00595.
- BacteroidIII_cpd00002 + BacteroidIII_cpd00533 ⇌ BacteroidIII_cpd00008 + BacteroidIII_cpd00356 in the cytosol. Nucleoside diphosphate kinase: dCDP, encoded by BacteroidIII_smc00595.
- BacteroidIII_cpd00002 + BacteroidIII_cpd00978 ⇌ BacteroidIII_cpd00008 + BacteroidIII_cpd00358 in the cytosol. Nucleoside diphosphate kinase: dUDP, encoded by BacteroidIII_smc00595.
- BacteroidIII_cpd00002 + BacteroidIII_cpd00299 ⇌ BacteroidIII_cpd00008 + BacteroidIII_cpd00978 in the cytosol. Uridylate kinase: dUMP, encoded by BacteroidIII_smc01189.
- BacteroidIII_cpd00002 + BacteroidIII_cpd00298 ⇌ BacteroidIII_cpd00008 + BacteroidIII_cpd00297 in the cytosol. Thymidylate kinase: dTMP, encoded by BacteroidIII_smc01189.
- BacteroidIII_cpd00002 + BacteroidIII_cpd00297 ⇌ BacteroidIII_cpd00008 + BacteroidIII_cpd00357 in the cytosol. Nucleoside diphosphate kinase: dTDP, encoded by BacteroidIII_smc00595.
- BacteroidIII_cpd00002 + BacteroidIII_cpd00046 ⇌ BacteroidIII_cpd00008 + BacteroidIII_cpd00096 in the cytosol. Cytidylate kinase - CMP, encoded by BacteroidIII_smc00334.
- BacteroidIII_cpd00002 + BacteroidIII_cpd00100 ⇌ BacteroidIII_cpd00067 + BacteroidIII_cpd00008 + BacteroidIII_cpd00080 in the cytosol. Glycerol kinase, encoded by BacteroidIII_smb21009.
- BacteroidIII_cpd00002 + BacteroidIII_cpdSL1 ⇌ BacteroidIII_cpd00067 + BacteroidIII_cpd00008 + BacteroidIII_cpdPG3 in the cytosol. Diacylglycerol kinase (32:1), encoded by BacteroidIII_smc04213.
- BacteroidIII_cpd00002 + BacteroidIII_cpdSL3 ⇌ BacteroidIII_cpd00067 + BacteroidIII_cpd00008 + BacteroidIII_cpdPG9 in the cytosol. Diacylglycerol kinase (32:0), encoded by BacteroidIII_smc04213.
- BacteroidIII_cpd00002 + BacteroidIII_cpdSL5 ⇌ BacteroidIII_cpd00067 + BacteroidIII_cpd00008 + BacteroidIII_cpdPG15 in the cytosol. Diacylglycerol kinase (34:2), encoded by BacteroidIII_smc04213.
- BacteroidIII_cpd00002 + BacteroidIII_cpdSL7 ⇌ BacteroidIII_cpd00067 + BacteroidIII_cpd00008 + BacteroidIII_cpdPG19 in the cytosol. Diacylglycerol kinase (34:1), encoded by BacteroidIII_smc04213.
- BacteroidIII_cpd00002 + BacteroidIII_cpdSL9 ⇌ BacteroidIII_cpd00067 + BacteroidIII_cpd00008 + BacteroidIII_cpdPG23 in the cytosol. Diacylglycerol kinase (34:1 2), encoded by BacteroidIII_smc04213.
- BacteroidIII_cpd00002 + BacteroidIII_cpdSL15 ⇌ BacteroidIII_cpd00067 + BacteroidIII_cpd00008 + BacteroidIII_cpdSL14 in the cytosol. Diacylglycerol kinase (35:2), encoded by BacteroidIII_smc04213.
- BacteroidIII_cpd00002 + BacteroidIII_cpdSL18 ⇌ BacteroidIII_cpd00067 + BacteroidIII_cpd00008 + BacteroidIII_cpdPG35 in the cytosol. Diacylglycerol kinase (36:2), encoded by BacteroidIII_smc04213.
- BacteroidIII_cpd00002 + BacteroidIII_cpdSL23 ⇌ BacteroidIII_cpd00067 + BacteroidIII_cpd00008 + BacteroidIII_cpdSL22 in the cytosol. Diacylglycerol kinase (36:1), encoded by BacteroidIII_smc04213.
- BacteroidIII_cpd00002 + BacteroidIII_cpd03002 ⇌ BacteroidIII_cpd00067 + BacteroidIII_cpd00008 + BacteroidIII_cpd02993 in the cytosol. Tetraacyldisaccharide 4'-kinase, encoded by BacteroidIII_smc00892.
- BacteroidIII_cpd00387 + BacteroidIII_cpd15302 ⇌ BacteroidIII_cpd00067 + BacteroidIII_cpd00008 + BacteroidIII_cpd00155 in the cytosol. Glycogen synthase, encoded by BacteroidIII_smc03924 and BacteroidIII_smc03922.
- BacteroidIII_cpd00002 + BacteroidIII_cpd00644 ⇌ BacteroidIII_cpd00067 + BacteroidIII_cpd00008 + BacteroidIII_cpd02201 in the cytosol. Type I pantothenate kinase, encoded by BacteroidIII_smc02567.
- BacteroidIII_cpd00002 + BacteroidIII_cpd00087 + BacteroidIII_cpd00047 ⇌ BacteroidIII_cpd00009 + BacteroidIII_cpd00008 + BacteroidIII_cpd00201 in the cytosol. Formate tetrahydrofolate ligase, encoded by BacteroidIII_smc02728.
- BacteroidIII_cpd00002 + BacteroidIII_cpd00220 ⇌ BacteroidIII_cpd00067 + BacteroidIII_cpd00008 + BacteroidIII_cpd00050 in the cytosol. Riboflavin kinase, encoded by BacteroidIII_smc00909.
- BacteroidIII_cpd00002 + BacteroidIII_cpd00161 ⇌ BacteroidIII_cpd00067 + BacteroidIII_cpd00008 + BacteroidIII_cpd08928 in the cytosol. Threonine phosphate synthase, encoded by BacteroidIII_BacteroidIII_Unknown_13.
- BacteroidIII_cpd00001 + 2 BacteroidIII_cpd00002 + 2 BacteroidIII_cpd00053 + BacteroidIII_cpd03832 ⇌ BacteroidIII_cpd00067 + 2 BacteroidIII_cpd00008 + 2 BacteroidIII_cpd00023 + BacteroidIII_cpd00012 + BacteroidIII_cpd03913 in the cytosol. Hydrogenobyrinic acid a,c-diamide synthase, encoded by BacteroidIII_smc04282.
- BacteroidIII_cpd00001 + BacteroidIII_cpd00002 + BacteroidIII_cpd03913 + BacteroidIII_cpd00149 ⇌ 4 BacteroidIII_cpd00067 + BacteroidIII_cpd00009 + BacteroidIII_cpd00008 + BacteroidIII_cpd03914 in the cytosol. Hydrogenobyrinic acid a,c-diamide cobaltochelatase, encoded by BacteroidIII_smc04303 and BacteroidIII_smc00700 and BacteroidIII_smc00701 and BacteroidIII_smc04304.
- 4 BacteroidIII_cpd00001 + 4 BacteroidIII_cpd00002 + 4 BacteroidIII_cpd00053 + BacteroidIII_cpd03916 ⇌ 4 BacteroidIII_cpd00067 + 4 BacteroidIII_cpd00009 + 4 BacteroidIII_cpd00008 + 4 BacteroidIII_cpd00023 + BacteroidIII_cpd03917 in the cytosol. Adenosylcobyric acid synthase, encoded by BacteroidIII_smc04309.
- BacteroidIII_cpd00002 + BacteroidIII_cpd02547 + BacteroidIII_cpd03917 ⇌ BacteroidIII_cpd00067 + BacteroidIII_cpd00009 + BacteroidIII_cpd00008 + BacteroidIII_cpd03919 in the cytosol. Adenosylcobinamide-phosphate synthase, encoded by BacteroidIII_smc04279.
- BacteroidIII_cpd00002 + BacteroidIII_cpd08287 ⇌ BacteroidIII_cpd00067 + BacteroidIII_cpd00008 + BacteroidIII_cpd08288 in the cytosol. CDP-ME kinase, encoded by BacteroidIII_smc00862.
- BacteroidIII_cpd00009 [cytosol] + BacteroidIII_cpd00008 [cytosol] + 4 BacteroidIII_cpd00067 [compartment p] → 3 BacteroidIII_cpd00067 [cytosol] + BacteroidIII_cpd00001 [cytosol] + BacteroidIII_cpd00002 [cytosol]. ATP synthase, encoded by BacteroidIII_smc00870 and BacteroidIII_smc02498 and BacteroidIII_smc00868 and BacteroidIII_smc00869 and BacteroidIII_smc00872 and BacteroidIII_smc02501 and BacteroidIII_smc02500 and BacteroidIII_smc02499 and BacteroidIII_smc00871 and BacteroidIII_smc02502.
- BacteroidIII_cpd00001 + BacteroidIII_cpd00032 + BacteroidIII_cpd00022 → BacteroidIII_cpd00067 + BacteroidIII_cpd00010 + BacteroidIII_cpd00137 in the cytosol. Citrate synthase type II, encoded by BacteroidIII_smc02087.
- BacteroidIII_cpd00001 + BacteroidIII_cpd00078 + BacteroidIII_cpd02465 ⇌ BacteroidIII_cpd00010 + BacteroidIII_cpd02724 in the cytosol. 2 3 4 5-tetrahydropyridine-2-carboxylate N-succinyltransferase, encoded by BacteroidIII_smc01732.
- BacteroidIII_cpd00070 + BacteroidIII_cpd11493 ⇌ BacteroidIII_cpd00010 + BacteroidIII_cpd11492 in the cytosol. malonyl-ACP:[acyl-carrier-protein] transferase, encoded by BacteroidIII_smc00571 and BacteroidIII_smc00573.
- BacteroidIII_cpd00070 + BacteroidIII_cpd11493 ⇌ BacteroidIII_cpd00010 + BacteroidIII_cpd11492a in the cytosol. malonyl-ACP:[acyl-carrier-protein] transferase, encoded by BacteroidIII_smc00571 and BacteroidIII_smc04278.
- BacteroidIII_cpd00067 + BacteroidIII_cpd00022 + BacteroidIII_cpd11492a ⇌ BacteroidIII_cpd00011 + BacteroidIII_cpd00010 + BacteroidIII_cpd11488a in the cytosol. Acetoacetyl-ACP synthase VLCFA, encoded by BacteroidIII_smc04273 and BacteroidIII_smc04275.
- BacteroidIII_cpd00022 + BacteroidIII_cpdEPSi3 ⇌ BacteroidIII_cpd00010 + BacteroidIII_cpdEPSi4 in the cytosol. EPS1 Acetyltransferase, encoded by BacteroidIII_smb20943.
- BacteroidIII_cpd00078 + BacteroidIII_cpdEPSi8 ⇌ BacteroidIII_cpd00010 + BacteroidIII_cpdEPSi9 in the cytosol. EPS1 Succinyltransferase 1, encoded by BacteroidIII_smb20954.
- 2 BacteroidIII_cpd00022 ⇌ BacteroidIII_cpd00010 + BacteroidIII_cpd00279 in the cytosol. Acetyl-CoA acetyltransferase, encoded by BacteroidIII_smc03879.
- BacteroidIII_cpd00002 + BacteroidIII_cpd00010 + BacteroidIII_cpd00142 → BacteroidIII_cpd00012 + BacteroidIII_cpd00018 + BacteroidIII_cpd00279 in the cytosol. Acetoacetate:CoA ligase, encoded by BacteroidIII_smc00774.
- BacteroidIII_cpd00012 + BacteroidIII_cpd03517 ⇌ BacteroidIII_cpd00067 + BacteroidIII_cpd00002 + BacteroidIII_cpd00104 in the cytosol. Biotin:CoA ligase, encoded by BacteroidIII_smc01928.
- BacteroidIII_cpd00002 + BacteroidIII_cpd00032 → BacteroidIII_cpd00008 + BacteroidIII_cpd00061 + BacteroidIII_cpd00011 in the cytosol. Phosphoenolpyruvate carboxykinase, encoded by BacteroidIII_smc02562.
- BacteroidIII_cpd00002 + BacteroidIII_cpdPolyPn ⇌ BacteroidIII_cpd00008 + BacteroidIII_cpdPolyPn1 in the cytosol. Polyphosphate kinase, encoded by BacteroidIII_smc00618 or BacteroidIII_sma0172 or BacteroidIII_sma0670.
- BacteroidIII_cpd00067 + BacteroidIII_cpd00018 + BacteroidIII_cpd00421 ⇌ BacteroidIII_cpd00008 + BacteroidIII_cpd00012 in the cytosol. Adenylate kinase inorganic triphosphate, encoded by BacteroidIII_smc01288.
- BacteroidIII_cpd00002 + BacteroidIII_cpd00027 ⇌ BacteroidIII_cpd00079 + BacteroidIII_cpd00067 + BacteroidIII_cpd00008 in the cytosol. D-glucose 6-phosphotransferase, encoded by BacteroidIII_smc02835.
- BacteroidIII_cpd00002 + BacteroidIII_cpd00082 ⇌ BacteroidIII_cpd00072 + BacteroidIII_cpd00067 + BacteroidIII_cpd00008 in the cytosol. D-fructose 6-phosphotransferase, encoded by BacteroidIII_smc02164.
- BacteroidIII_cpd00002 + BacteroidIII_cpd00011 + BacteroidIII_cpd00013 ⇌ 2 BacteroidIII_cpd00067 + BacteroidIII_cpd00008 + BacteroidIII_cpd00146 in the cytosol. ATP:carbamate phosphotransferase, encoded by BacteroidIII_sma0697.
- BacteroidIII_cpd00002 + BacteroidIII_cpd00366 ⇌ BacteroidIII_cpd00067 + BacteroidIII_cpd00008 + BacteroidIII_cpdADO1P in the cytosol. Adonitol 1-phosphotransferase, encoded by BacteroidIII_smc01623.
- BacteroidIII_cpd00002 + BacteroidIII_cpd00258 ⇌ BacteroidIII_cpd00067 + BacteroidIII_cpd00008 + BacteroidIII_cpd00171 in the cytosol. D-ribulose 5-phosphotransferase, encoded by BacteroidIII_smc01618.
- BacteroidIII_cpd00002 + BacteroidIII_cpd00894 ⇌ BacteroidIII_cpd00067 + BacteroidIII_cpd00008 + BacteroidIII_cpd00945 in the cytosol. 2-keto-3-deoxygalactonate kinase, encoded by BacteroidIII_smc00881.
- BacteroidIII_cpd00002 + BacteroidIII_cpd00242 + BacteroidIII_cpd01966 ⇌ BacteroidIII_cpd00067 + BacteroidIII_cpd00009 + BacteroidIII_cpd00008 + BacteroidIII_cpd02068 in the cytosol. Methylcrotonoyl-CoA carboxylase, encoded by BacteroidIII_smb21124 and BacteroidIII_smb21122.
- BacteroidIII_cpd00002 + BacteroidIII_cpd00122 ⇌ BacteroidIII_cpd00067 + BacteroidIII_cpd00008 + BacteroidIII_cpd00293 in the cytosol. N-acetyl-D-glucosamine 6-phosphotransferase, encoded by BacteroidIII_smc02875.
- BacteroidIII_cpd00002 + BacteroidIII_cpd00259 ⇌ BacteroidIII_cpd00067 + BacteroidIII_cpd00008 + BacteroidIII_cpd00198 in the cytosol. D-xylulose 5-phosphotransferase, encoded by BacteroidIII_smc03164.
- BacteroidIII_cpd00002 + BacteroidIII_cpd00105 ⇌ BacteroidIII_cpd00067 + BacteroidIII_cpd00008 + BacteroidIII_cpd00101 in the cytosol. D-ribose kinase, encoded by BacteroidIII_smc01103.
- BacteroidIII_cpd00002 + BacteroidIII_cpd04242 ⇌ BacteroidIII_cpd00067 + BacteroidIII_cpd00008 + BacteroidIII_cpd02721 in the cytosol. 5-dehydro-2-deoxy-D-gluconate 6-phosphotransferase, encoded by BacteroidIII_smc01165.
- BacteroidIII_cpd00002 + BacteroidIII_cpd00023 + BacteroidIII_cpd00118 ⇌ BacteroidIII_cpd00067 + BacteroidIII_cpd00009 + BacteroidIII_cpd00008 + BacteroidIII_cpd11340 in the cytosol. Glutamate putrescine ligase, encoded by BacteroidIII_smc01973.
- BacteroidIII_cpd00002 + BacteroidIII_cpd00294 ⇌ BacteroidIII_cpd00008 + BacteroidIII_cpd00177 in the cytosol. dAMP kinase, encoded by BacteroidIII_smc01288.
- BacteroidIII_cpd00002 + BacteroidIII_cpd00296 ⇌ BacteroidIII_cpd00008 + BacteroidIII_cpd00295 in the cytosol. dGMP kinase, encoded by BacteroidIII_smc00577.
- BacteroidIII_cpd00002 + BacteroidIII_cpd00193b ⇌ BacteroidIII_cpd00067 + BacteroidIII_cpd00008 + BacteroidIII_cpd00044b in the cytosol. ATP adenylylsulfate 3-phosphotransferase for Nod factor, encoded by BacteroidIII_sma0857 or BacteroidIII_smb21224.
- BacteroidIII_cpd00002 + BacteroidIII_cpd00029 ⇌ BacteroidIII_cpd00008 + BacteroidIII_cpd00196 in the cytosol. ATP acetate phosphotransferase, encoded by BacteroidIII_smb21184.
- BacteroidIII_cpd00002 + BacteroidIII_cpd00010 + BacteroidIII_cpd00141 ⇌ BacteroidIII_cpd00009 + BacteroidIII_cpd00008 + BacteroidIII_cpd00086 in the cytosol. Propanoate CoA ligase ADP forming, encoded by BacteroidIII_smc04095 or BacteroidIII_smc00741.
- BacteroidIII_cpd00002 + BacteroidIII_cpd00157 ⇌ BacteroidIII_cpd00067 + BacteroidIII_cpd00008 + BacteroidIII_cpd00095 in the cytosol. ATP glycerone phosphotransferase, encoded by BacteroidIII_smb20767 or (BacteroidIII_smb20307 or BacteroidIII_smb20313) or (BacteroidIII_smb20314 or BacteroidIII_smb20312).
- BacteroidIII_cpd00002 + BacteroidIII_cpd00141 ⇌ BacteroidIII_cpd00008 + BacteroidIII_cpd01844 in the cytosol. ATP acetate phosphotransferase, encoded by BacteroidIII_smb21184.
- BacteroidIII_cpd00002 + BacteroidIII_cpd00176 ⇌ BacteroidIII_cpd00067 + BacteroidIII_cpd02711 + BacteroidIII_cpd00008 in the cytosol. ATP 2 dehydro 3 deoxy D gluconate 6 phosphotransferase, encoded by BacteroidIII_smc01531.
- BacteroidIII_cpd00002 + BacteroidIII_cpd00184 ⇌ BacteroidIII_cpd00067 + BacteroidIII_cpd00008 + BacteroidIII_cpd00298 in the cytosol. ATP thymidine 5 phosphotransferase, encoded by BacteroidIII_smc02736.
- BacteroidIII_cpd00002 + BacteroidIII_cpd00222 ⇌ BacteroidIII_cpd00067 + BacteroidIII_cpd00284 + BacteroidIII_cpd00008 in the cytosol. ATP D Gluconate 6 phosphotransferase, encoded by BacteroidIII_smb21119 or BacteroidIII_smb21355.
- BacteroidIII_cpd00002 + BacteroidIII_cpd00263 ⇌ BacteroidIII_cpd00067 + BacteroidIII_cpd00008 + BacteroidIII_cpd00478 in the cytosol. ATP pyridoxal 5 phosphotransferase, encoded by BacteroidIII_smc04084.
- BacteroidIII_cpd00002 + BacteroidIII_cpd00412 ⇌ BacteroidIII_cpd00067 + BacteroidIII_cpd00008 + BacteroidIII_cpd00299 in the cytosol. ATP deoxyuridine 5 phosphotransferase, encoded by BacteroidIII_smc02736.
- BacteroidIII_cpd00067 + BacteroidIII_cpd00020 + BacteroidIII_cpd00056 → BacteroidIII_cpd00011 + BacteroidIII_cpd03049p in the cytosol. Pyruvate dehydrogenase complex E1   thiamine diphosphate acetaldehyde transferase, encoded by BacteroidIII_smc01031 and BacteroidIII_smc01030.
- BacteroidIII_cpd00067 + BacteroidIII_cpd11492 + BacteroidIII_cpd11468 ⇌ BacteroidIII_cpd00011 + BacteroidIII_cpd11493 + BacteroidIII_cpd11491 in the cytosol. 3-oxo-tetradecanoyl-ACP synthase, encoded by BacteroidIII_smc00574 and BacteroidIII_smc00327.
- BacteroidIII_cpd00067 + BacteroidIII_cpd11492 + BacteroidIII_cpdUS4 ⇌ BacteroidIII_cpd00011 + BacteroidIII_cpd11493 + BacteroidIII_cpdUS5 in the cytosol. 3-oxo-cis-delta-7-tetradecenoyl-ACP synthase, encoded by BacteroidIII_smc00574 and BacteroidIII_smc00327.
- BacteroidIII_cpd00067 + BacteroidIII_cpd11492 + BacteroidIII_cpd11468a ⇌ BacteroidIII_cpd00011 + BacteroidIII_cpd11493 + BacteroidIII_cpd11491a in the cytosol. 3-oxo-tetradecanoyl-ACP synthase VLCFA, encoded by BacteroidIII_smc04273 and BacteroidIII_smc04275.
- BacteroidIII_cpd00067 + BacteroidIII_cpdPE1 ⇌ BacteroidIII_cpd00011 + BacteroidIII_cpdPE2 in the cytosol. Phosphatidylserine decarboxylase (34:2), encoded by BacteroidIII_smc00551.
- BacteroidIII_cpd00067 + BacteroidIII_cpdPE3 ⇌ BacteroidIII_cpd00011 + BacteroidIII_cpdPE4 in the cytosol. Phosphatidylserine decarboxylase (34:1), encoded by BacteroidIII_smc00551.
- BacteroidIII_cpd00067 + BacteroidIII_cpdPE8 ⇌ BacteroidIII_cpd00011 + BacteroidIII_cpdPE9 in the cytosol. Phosphatidylserine decarboxylase (36:2), encoded by BacteroidIII_smc00551.
- BacteroidIII_cpd00067 + BacteroidIII_cpd00144 ⇌ BacteroidIII_cpd00011 + BacteroidIII_cpd00163 in the cytosol. UDP-xylose synthase, encoded by BacteroidIII_smb20458.
- 4 BacteroidIII_cpd00067 + BacteroidIII_cpd00774 ⇌ 4 BacteroidIII_cpd00011 + BacteroidIII_cpd02083 in the cytosol. Uroporphyrinogen III decarboxylase, encoded by BacteroidIII_smc02794.
- 2 BacteroidIII_cpd00067 + BacteroidIII_cpd00007 + BacteroidIII_cpd02083 ⇌ 2 BacteroidIII_cpd00001 + 2 BacteroidIII_cpd00011 + BacteroidIII_cpd00791 in the cytosol. Coproporphyrinogen III oxidase, encoded by BacteroidIII_smc00180.
- BacteroidIII_cpd00137 ⇌ BacteroidIII_cpd00001 + BacteroidIII_cpd00331 in the cytosol. citrate hydro lyase, encoded by BacteroidIII_smc03846.
- BacteroidIII_cpd00260 ⇌ BacteroidIII_cpd00001 + BacteroidIII_cpd00331 in the cytosol. isocitrate hydro lyase, encoded by BacteroidIII_smc03846.
- BacteroidIII_cpd00130 ⇌ BacteroidIII_cpd00001 + BacteroidIII_cpd00106 in the cytosol. Fumarate hydratase, encoded by BacteroidIII_smc00149.
- BacteroidIII_cpd00001 + BacteroidIII_cpd00022 + BacteroidIII_cpd00040 → BacteroidIII_cpd00067 + BacteroidIII_cpd00130 + BacteroidIII_cpd00010 in the cytosol. Malate synthase, encoded by BacteroidIII_smc02581.
- BacteroidIII_cpd00010 + BacteroidIII_cpd03566 ⇌ BacteroidIII_cpd00067 + BacteroidIII_cpd00022 + BacteroidIII_cpd00018 in the cytosol. Acetyl-CoA ligase - 2, encoded by BacteroidIII_smc04093.
- BacteroidIII_cpd00002 + BacteroidIII_cpd00101 ⇌ BacteroidIII_cpd00067 + BacteroidIII_cpd00018 + BacteroidIII_cpd00103 in the cytosol. Ribose-phosphate pyrophosphokinase, encoded by BacteroidIII_smc02686.
- BacteroidIII_cpd02375 ⇌ BacteroidIII_cpd00106 + BacteroidIII_cpd00018 in the cytosol. Adenylosuccinate lyase, encoded by BacteroidIII_smc00508.
- BacteroidIII_cpd00002 + BacteroidIII_cpd00954 ⇌ BacteroidIII_cpd00067 + BacteroidIII_cpd00018 + BacteroidIII_cpd02920 in the cytosol. 2-amino-4-hydroxy-6-hydroxymethyldihydropteridine diphosphokinase, encoded by BacteroidIII_smc00465.
- BacteroidIII_cpd00002 + BacteroidIII_cpd00010 + BacteroidIII_cpd00029 ⇌ BacteroidIII_cpd00022 + BacteroidIII_cpd00012 + BacteroidIII_cpd00018 in the cytosol. Acetyl-CoA synthetase, encoded by BacteroidIII_smc04093.
- BacteroidIII_cpd00067 + BacteroidIII_cpd00052 + BacteroidIII_cpdPG3 ⇌ BacteroidIII_cpd00012 + BacteroidIII_cpdPG4 in the cytosol. Phosphatidate cytidylyltransferase (C32:1), encoded by BacteroidIII_smc02096.
- BacteroidIII_cpd00067 + BacteroidIII_cpd00052 + BacteroidIII_cpdPG9 ⇌ BacteroidIII_cpd00012 + BacteroidIII_cpdPG10 in the cytosol. Phosphatidate cytidylyltransferase (C32:0), encoded by BacteroidIII_smc02096.
- BacteroidIII_cpd00067 + BacteroidIII_cpd00052 + BacteroidIII_cpdPG15 ⇌ BacteroidIII_cpd00012 + BacteroidIII_cpdPG16 in the cytosol. Phosphatidate cytidylyltransferase (C34:2), encoded by BacteroidIII_smc02096.
- BacteroidIII_cpd00067 + BacteroidIII_cpd00052 + BacteroidIII_cpdPG19 ⇌ BacteroidIII_cpd00012 + BacteroidIII_cpdPG20 in the cytosol. Phosphatidate cytidylyltransferase (C34:1), encoded by BacteroidIII_smc02096.
- BacteroidIII_cpd00067 + BacteroidIII_cpd00052 + BacteroidIII_cpdPG23 ⇌ BacteroidIII_cpd00012 + BacteroidIII_cpdPG24 in the cytosol. Phosphatidate cytidylyltransferase (C34:1 2), encoded by BacteroidIII_smc02096.
- BacteroidIII_cpd00067 + BacteroidIII_cpd00052 + BacteroidIII_cpdPG35 ⇌ BacteroidIII_cpd00012 + BacteroidIII_cpdPG36 in the cytosol. Phosphatidate cytidylyltransferase (C36:2), encoded by BacteroidIII_smc02096.
- BacteroidIII_cpd00067 + BacteroidIII_cpd00062 + BacteroidIII_cpd02611 ⇌ BacteroidIII_cpd00012 + BacteroidIII_cpd00037 in the cytosol. N-acetylglucosamine-1-phosphate uridyltransferase, encoded by BacteroidIII_smc00232.
- BacteroidIII_cpd00067 + BacteroidIII_cpd00062 + BacteroidIII_cpd00089 ⇌ BacteroidIII_cpd00012 + BacteroidIII_cpd00026 in the cytosol. UTP--glucose-1-phosphate uridylyltransferase, encoded by BacteroidIII_smc04023 or BacteroidIII_smb20960.
- BacteroidIII_cpd00067 + BacteroidIII_cpd00357 + BacteroidIII_cpd00089 ⇌ BacteroidIII_cpd00012 + BacteroidIII_cpd00626 in the cytosol. Glucose-1-phosphate thymidylyltransferase, encoded by BacteroidIII_smb21324.
- BacteroidIII_cpd00067 + BacteroidIII_cpd00002 + BacteroidIII_cpd00089 ⇌ BacteroidIII_cpd00012 + BacteroidIII_cpd00387 in the cytosol. Glucose-1-phosphate adenylyltransferase, encoded by BacteroidIII_smc03923.
- BacteroidIII_cpd00012 + BacteroidIII_cpd00091 ⇌ BacteroidIII_cpd00103 + BacteroidIII_cpd00092 in the cytosol. UMP pyrophosphate phosphoribosyltransferase, encoded by BacteroidIII_smc04121.
- BacteroidIII_cpd00009 + BacteroidIII_cpd00412 ⇌ BacteroidIII_cpd00092 + BacteroidIII_cpd00509 in the cytosol. deoxyuridine orthophosphate 2 deoxy D ribosyltransferase, encoded by BacteroidIII_smc04123.
- BacteroidIII_cpd00009 + BacteroidIII_cpd00184 ⇌ BacteroidIII_cpd00151 + BacteroidIII_cpd00509 in the cytosol. Thymidine deoxyribosyltransferase, encoded by BacteroidIII_smc04122.
- BacteroidIII_cpd00006 + BacteroidIII_cpd00673 ⇌ BacteroidIII_cpd00005 + BacteroidIII_cpd00067 + BacteroidIII_cpd00151 in the cytosol. 5 6-Dihydrothymine dehydrogenase, encoded by BacteroidIII_smc01814 and BacteroidIII_smc01815.
- BacteroidIII_cpd00005 + BacteroidIII_cpd00067 + BacteroidIII_cpd00007 + BacteroidIII_cpd03444 → BacteroidIII_cpd00006 + BacteroidIII_cpd00001 + BacteroidIII_cpd03445 in the cytosol. 2-octaprenylphenol hydroxylase, encoded by BacteroidIII_BacteroidIII_Unknown_17 and BacteroidIII_smc01156.
- BacteroidIII_cpd00001 + BacteroidIII_cpd00738 → BacteroidIII_cpd00009 + BacteroidIII_cpd00054 in the cytosol. L O Phosphoserine phosphohydrolase, encoded by BacteroidIII_smc01494.
- BacteroidIII_cpd00009 + BacteroidIII_cpdUS12 ⇌ BacteroidIII_cpd11493 + BacteroidIII_cpdPG1 in the cytosol. C16:1-SN-glycerol-3-phosphate acetyltransferase reaction 1, encoded by BacteroidIII_smc01784.
- BacteroidIII_cpd00009 + BacteroidIII_cpd11476 ⇌ BacteroidIII_cpd11493 + BacteroidIII_cpdPG7 in the cytosol. C16:0-SN-glycerol-3-phosphate acetyltransferase reaction 1, encoded by BacteroidIII_smc01784.
- BacteroidIII_cpd00009 + BacteroidIII_cpdUS16 ⇌ BacteroidIII_cpd11493 + BacteroidIII_cpdPG13 in the cytosol. C18:1-SN-glycerol-3-phosphate acetyltransferase reaction 1, encoded by BacteroidIII_smc01784.
- BacteroidIII_cpd00064 + BacteroidIII_cpd11476 ⇌ BacteroidIII_cpd11493 + BacteroidIII_cpdOL1 in the cytosol. Lyso-ornithine lipid biosynthesis (C16:0), encoded by BacteroidIII_smc01127.
- BacteroidIII_cpdUS16 + BacteroidIII_cpdOL1 ⇌ BacteroidIII_cpd11493 + BacteroidIII_cpdOL2 in the cytosol. Ornithine lipid biosynthesis (C16:0/C18:1), encoded by BacteroidIII_smc01116.
- BacteroidIII_cpd00064 + BacteroidIII_cpd15268 ⇌ BacteroidIII_cpd11493 + BacteroidIII_cpdOL3 in the cytosol. Lyso-ornithine lipid biosynthesis (C18:0), encoded by BacteroidIII_smc01127.
- BacteroidIII_cpdUS12 + BacteroidIII_cpdOL3 ⇌ BacteroidIII_cpd11493 + BacteroidIII_cpdOL4 in the cytosol. Ornithine lipid biosynthesis (C18:0/C16:1), encoded by BacteroidIII_smc01116.
- BacteroidIII_cpd00064 + BacteroidIII_cpdUS16 ⇌ BacteroidIII_cpd11493 + BacteroidIII_cpdOL7 in the cytosol. Lyso-ornithine lipid biosynthesis (C18:1), encoded by BacteroidIII_smc01127.
- BacteroidIII_cpdUS16 + BacteroidIII_cpdOL7 ⇌ BacteroidIII_cpd11493 + BacteroidIII_cpdOL8 in the cytosol. Ornithine lipid biosynthesis (C18:1/C18:1), encoded by BacteroidIII_smc01116.
- BacteroidIII_cpdUS16 + BacteroidIII_cpdOL3 ⇌ BacteroidIII_cpd11493 + BacteroidIII_cpdOL9 in the cytosol. Ornithine lipid biosynthesis (C18:0/C18:1), encoded by BacteroidIII_smc01116.
- BacteroidIII_cpd00070 + BacteroidIII_cpd11493 ⇌ BacteroidIII_cpd00010 + BacteroidIII_cpdNFIM8 in the cytosol. Malonyl-ACP:[acyl-carrier-protein] transferase   Nod factor biosynthesis, encoded by (BacteroidIII_smc00571) and BacteroidIII_sma0852.
- BacteroidIII_cpd00449c + BacteroidIII_cpd01882 ⇌ BacteroidIII_cpd00010 + BacteroidIII_cpd14699 in the cytosol. 4-methyl-2-oxopentanoate dehydrogenase   3, encoded by BacteroidIII_smc03203.
- BacteroidIII_cpd00449c + BacteroidIII_cpd00481 ⇌ BacteroidIII_cpd00010 + BacteroidIII_cpd02700 in the cytosol. 3-methyl-2-oxobutanoate dehydrogenase   3, encoded by BacteroidIII_smc03203.
- BacteroidIII_cpd00003 + BacteroidIII_cpd00010 + BacteroidIII_cpd00287 ⇌ BacteroidIII_cpd00004 + BacteroidIII_cpd00011 + BacteroidIII_cpd00086 in the cytosol. Malonate-semialdehyde dehydrogenase, encoded by BacteroidIII_smc00781.
- BacteroidIII_cpd00067 + BacteroidIII_cpd00004 + BacteroidIII_cpd11465a → BacteroidIII_cpd00003 + BacteroidIII_cpd11464a in the cytosol. But-2-enoyl-ACP reductase VLCFA, encoded by BacteroidIII_smc00005.
- BacteroidIII_cpd00001 + BacteroidIII_cpd00003 + BacteroidIII_cpd00858 → 2 BacteroidIII_cpd00067 + BacteroidIII_cpd00004 + BacteroidIII_cpd00023 in the cytosol. 1-pyrroline-5-carboxylate dehydrogenase, encoded by BacteroidIII_smc02181.
- BacteroidIII_cpd00067 + BacteroidIII_cpd00004 + BacteroidIII_cpd11473a → BacteroidIII_cpd00003 + BacteroidIII_cpd11472a in the cytosol. trans-Hex-2-enoyl-ACP reductase VLCFA, encoded by BacteroidIII_smc00005.
- BacteroidIII_cpd00003 + BacteroidIII_cpdADO1P ⇌ BacteroidIII_cpd00067 + BacteroidIII_cpd00004 + BacteroidIII_cpdRIB1P in the cytosol. Adonitol 1-phosphate dehydrogenase, encoded by BacteroidIII_smc01622.